output (mishakula-group/BioEMMA_article): mannitol biosynthesis
Organism: an organism or community that the file does not name
4 reactions and 2 genes.

1. D-mannose-6-phosphate aldose-ketose-isomerase, EC 5.3.1.8
   D-mannose-6-phosphate ⇌ D-fructose-6-phosphate  (cytosol)
   Genes: GJPNBCKF_00380
   KEGG R00772; MetaNetX MNXR106679

2. D-Mannitol-1-phosphate phosphohydrolase, EC 3.1.3.22
   H2O + D-mannitol-1-phosphate → Phosphate + D-Mannitol  (cytosol)
   Genes: GJPNBCKF_00261
   KEGG R02167; MetaNetX MNXR107343

3. D-mannose-6-phosphate aldose-ketose-isomerase, EC 5.3.1.8
   D-mannose-6-phosphate ⇌ 6-O-phosphonato-beta-D-fructofuranose  (cytosol)
   Genes: GJPNBCKF_00380

4. mannitol-1-phosphate phosphatase, EC 3.1.3.22
   H2O + 1-O-phosphonato-D-mannitol → Phosphate + D-Mannitol  (cytosol)
   Genes: GJPNBCKF_00261

Genes: GJPNBCKF_00380, GJPNBCKF_00261